One subsystem of gapfilled (petemeng/metagenomics-best-practices), a genome-scale metabolic model of an organism or community that the file does not name: 4 reactions and 3 genes.
The model file names no subsystems; reactions are grouped by the subsystem or pathway that their identifiers have in BiGG, VMH, KEGG or MetaCyc, so a group may be only a fragment of its pathway.

reaction | equation | compartment | EC | gene rule | PMID
Nitrous oxide reductase (nadh) | H+ + Nitrous oxide + NADH → H2O + Nitrogen + NAD+ | cytosol | 1.7.99.6 | SGB_016__k141_39106_62 | -
Nitrate reductase (Ubiquinol-8) | Nitrate [periplasm] + Ubiquinol-8 [cytosol] → H2O [periplasm] + Nitrite [periplasm] + Ubiquinone-8 [cytosol] | several | - | - | -
Nitrite Reductase (Menaquinole-8, periplasm) | 2 H+ [periplasm] + 3 Menaquinol 8 [cytosol] + Nitrite [periplasm] → 2 H2O [periplasm] + 3 Menaquinone 8 [cytosol] + Ammonium [periplasm] | several | - | - | -
Nitrite Reductase (NADPH) | 5 H+ + 3 NADPH + Nitrite → 2 H2O + 3 NADP+ + Ammonium | cytosol | 1.7.1.4 | SGB_016__k141_14549_157 or SGB_016__k141_39106_42 | -

Genes: SGB_016__k141_39106_62, SGB_016__k141_14549_157, SGB_016__k141_39106_42

Subsystem: Nitrogen metabolism